Aromatic Compounds Degradation, B Ketoadipate pathway in Clostridium pasteurianum GL11
Subsystem of EMBL GEMs Clostridium pasteurianum GL11, a genome-scale metabolic model of Clostridium pasteurianum GL11. It holds 5 reactions and 2 genes.
The model file names no subsystems; reactions are grouped by the subsystem or pathway that their identifiers have in BiGG, VMH, KEGG or MetaCyc, so a group may be only a fragment of its pathway.

1. Catechol 1,2-dioxygenase;, EC 1.13.11.1
   O2 + Catechol -> 2 H+ + Cis,cis-Muconate  (cytosol)

2. Muconate cycloisomerase, EC 5.5.1.1
   H+ + Cis,cis-Muconate <-> Mucolactone  (cytosol)
   Genes: WP_066021081.1

3. Mucolactone isomerase, EC 5.3.3.4
   Mucolactone <-> 5-Oxo-4,5-dihydrofuran-2-acetate  (cytosol)

4. 3-oxoadipate enol-lactone hydrolase, EC 3.1.1.24
   H2O + 5-Oxo-4,5-dihydrofuran-2-acetate -> H+ + 3-Oxoadipate  (cytosol)
   Genes: WP_066020978.1

5. 3-oxoadipate CoA-transferase, EC 2.8.3.6
   Succinyl-CoA + 3-Oxoadipate -> 3-Oxoadipyl-CoA + Succinate  (cytosol)

Genes: WP_066021081.1, WP_066020978.1